reducedModel-iJO-EX_xyl-D(e)-anaerobic (zakandrewking/optSwap): Purine and Pyrimidine Biosynthesis
Organism: Escherichia coli str. K-12 substr. MG1655
24 reactions and 22 genes.

1. aspartate carbamoyltransferase (ASPCT), EC 2.1.3.2
   L-Aspartate + Carbamoyl phosphate → N-Carbamoyl-L-aspartate + H+ + Phosphate  (cytosol)
   Genes: (pyrI [b4244] and pyrB [b4245]) or pyrB [b4245]

2. dihydroorotase (DHORTS), EC 3.5.2.3
   N-Carbamoyl-L-aspartate + H+ → (S)-Dihydroorotate + H2O  (cytosol)
   Genes: pyrC [b1062]

3. dihydroorotic acid (menaquinone-8) (DHORD5)
   (S)-Dihydroorotate + Menaquinone 8 → Menaquinol 8 + Orotate  (cytosol)
   Genes: pyrD [b0945]

4. orotate phosphoribosyltransferase (ORPT), EC 2.4.2.10
   Orotate + 5-Phospho-alpha-D-ribose 1-diphosphate → Orotidine 5'-phosphate + Diphosphate  (cytosol)
   Genes: pyrE [b3642]

5. orotidine-5'-phosphate decarboxylase (OMPDC), EC 4.1.1.23
   H+ + Orotidine 5'-phosphate → CO2 + UMP  (cytosol)
   Genes: pyrF [b1281]

6. Fumarate dependent DHORD (DHORDfum), EC 1.3.98.1
   (S)-Dihydroorotate + Fumarate → Orotate + Succinate  (cytosol)

7. CTP synthase (glutamine) (CTPS2), EC 6.3.4.2
   ATP + L-Glutamine + H2O + UTP → ADP + CTP + L-Glutamate + 2 H+ + Phosphate  (cytosol)
   Genes: pyrG [b2780]

8. glutamine phosphoribosyldiphosphate amidotransferase (GLUPRT), EC 2.4.2.14
   L-Glutamine + H2O + 5-Phospho-alpha-D-ribose 1-diphosphate → L-Glutamate + Diphosphate + 5-Phospho-beta-D-ribosylamine  (cytosol)
   Genes: purF [b2312]

9. phosphoribosylglycinamide synthase (PRAGSr), EC 6.3.4.13
   ATP + Glycine + 5-Phospho-beta-D-ribosylamine → ADP + N1-(5-Phospho-D-ribosyl)glycinamide + H+ + Phosphate  (cytosol)
   Genes: purD [b4005]

10. phosphoribosylglycinamide formyltransferase (GARFT), EC 2.1.2.2
   10-Formyltetrahydrofolate + N1-(5-Phospho-D-ribosyl)glycinamide ⇌ N2-Formyl-N1-(5-phospho-D-ribosyl)glycinamide + H+ + 5,6,7,8-Tetrahydrofolate  (cytosol)
   Genes: purN [b2500]

11. phosphoribosylformylglycinamidine synthase (PRFGS), EC 6.3.5.3
   ATP + N2-Formyl-N1-(5-phospho-D-ribosyl)glycinamide + L-Glutamine + H2O → ADP + 2-(Formamido)-N1-(5-phospho-D-ribosyl)acetamidine + L-Glutamate + H+ + Phosphate  (cytosol)
   Genes: purL [b2557]

12. phosphoribosylaminoimidazole synthase (PRAIS), EC 6.3.3.1
   ATP + 2-(Formamido)-N1-(5-phospho-D-ribosyl)acetamidine → ADP + 5-amino-1-(5-phospho-D-ribosyl)imidazole + 2 H+ + Phosphate  (cytosol)
   Genes: purM [b2499]

13. phosphoribosylaminoimidazole carboxylase (AIRC2), EC 6.3.4.18
   5-amino-1-(5-phospho-D-ribosyl)imidazole + ATP + Bicarbonate → 5-phosphoribosyl-5-carboxyaminoimidazole + ADP + H+ + Phosphate  (cytosol)
   Genes: purK [b0522]

14. phosphoribosylaminoimidazole carboxylase (mutase rxn) (AIRC3), EC 5.4.99.18
   5-phosphoribosyl-5-carboxyaminoimidazole → 5-amino-1-(5-phospho-D-ribosyl)imidazole-4-carboxylate  (cytosol)
   Genes: purE [b0523]

15. phosphoribosylaminoimidazolesuccinocarboxamide synthase (PRASCSi), EC 6.3.2.6
   5-amino-1-(5-phospho-D-ribosyl)imidazole-4-carboxylate + L-Aspartate + ATP → (S)-2-[5-Amino-1-(5-phospho-D-ribosyl)imidazole-4-carboxamido]succinate + ADP + H+ + Phosphate  (cytosol)
   Genes: purC [b2476]

16. adenylosuccinate lyase (ADSL2r), EC 4.3.2.2
   (S)-2-[5-Amino-1-(5-phospho-D-ribosyl)imidazole-4-carboxamido]succinate → 5-Amino-1-(5-Phospho-D-ribosyl)imidazole-4-carboxamide + Fumarate  (cytosol)
   Genes: purB [b1131]

17. phosphoribosylaminoimidazolecarboxamide formyltransferase (AICART), EC 2.1.2.3
   10-Formyltetrahydrofolate + 5-Amino-1-(5-Phospho-D-ribosyl)imidazole-4-carboxamide → 5-Formamido-1-(5-phospho-D-ribosyl)imidazole-4-carboxamide + 5,6,7,8-Tetrahydrofolate  (cytosol)
   Genes: purH [b4006]

18. IMP cyclohydrolase (IMPC), EC 2.1.2.3, 3.5.4.10
   5-Formamido-1-(5-phospho-D-ribosyl)imidazole-4-carboxamide → H2O + IMP  (cytosol)
   Genes: purH [b4006]

19. adenylosuccinate synthase (ADSS), EC 6.3.4.4
   L-Aspartate + GTP + IMP → N6-(1,2-Dicarboxyethyl)-AMP + GDP + 2 H+ + Phosphate  (cytosol)
   Genes: purA [b4177]

20. adenylsuccinate lyase (ADSL1r), EC 4.3.2.2
   N6-(1,2-Dicarboxyethyl)-AMP → AMP + Fumarate  (cytosol)
   Genes: purB [b1131]

21. IMP dehydrogenase (IMPD), EC 1.1.1.205
   H2O + IMP + NAD+ → H+ + NADH + Xanthosine 5'-phosphate  (cytosol)
   Genes: guaB [b2508]

22. GMP synthase (GMPS2), EC 6.3.5.2
   ATP + L-Glutamine + H2O + Xanthosine 5'-phosphate → AMP + L-Glutamate + GMP + 2 H+ + Diphosphate  (cytosol)
   Genes: guaA [b2507]

23. GMP reductase (GMPR), EC 1.7.1.7
   GMP + 2 H+ + NADPH → IMP + NADP+ + Ammonium  (cytosol)
   Genes: guaC [b0104]

24. GAR transformylase-T (GART), EC 2.1.2, 2.1.2.-
   ATP + Formate + N1-(5-Phospho-D-ribosyl)glycinamide → ADP + N2-Formyl-N1-(5-phospho-D-ribosyl)glycinamide + H+ + Phosphate  (cytosol)
   Genes: purT [b1849]

Genes: purB, purA, purH, purK, purE, pyrI, pyrB, pyrG, pyrD, pyrC, purN, purT, purF, guaC, guaA, guaB, pyrF, pyrE, purD, purM, purC, purL